SRR22360822_bin.23 (ParkinsonLab/Chicken_microbiome): L-cysteine biosynthesis I
Organism: an organism or community that the file does not name
6 reactions and 2 genes.

- Acetyl-CoA + L-Serine → CoA + O-Acetyl-L-serine in the cytosol. acetyl-CoA:L-serine O-acetyltransferase (EC 2.3.1.30), encoded by k141_17135_1572_2474.
- O-Acetyl-L-serine + H2S → Acetate + L-Cysteine in the cytosol. O3-acetyl-L-serine:hydrogen-sulfide 2-amino-2-carboxyethyltransferase (EC 2.5.1.47), encoded by k141_17135_1509_589.
- O-Acetyl-L-serine + H2S2O3 ⇌ H+ + Acetate + S-sulfocysteine in the cytosol. O3-Acetyl-L-serine acetate-lyase (adding hydrogen sulfide) (EC 2.5.1.47), encoded by k141_17135_1509_589.
- O-Acetyl-L-serine + Selenide ⇌ H+ + Acetate + L-Selenocysteine in the cytosol. cysteine synthase (Selenide) (EC 2.5.1.47), encoded by k141_17135_1509_589.
- O-Acetyl-L-serine + Selenide → H+ + Acetate + Selenocysteine in the cytosol. O3-Acetyl-L-serine acetate-lyase (adding hydrogen sulfide) (EC 2.5.1.47), encoded by k141_17135_1509_589.
- O-Acetyl-L-serine + H2S2O3 + trdrd → H+ + Acetate + L-Cysteine + Sulfite + trdox in the cytosol. O3-acetyl-L-serine:thiosulfate 2-amino-2-carboxyethyltransferase (reducing, L-cysteine-forming) (EC 2.5.1.47), encoded by k141_17135_1509_589.

Genes: k141_17135_1572_2474, k141_17135_1509_589